One subsystem of Published model iJN678, a genome-scale metabolic model of Synechocystis sp. PCC 6803: 1 reaction and 1 gene.
The model file names no subsystems; reactions are grouped by the subsystem or pathway that their identifiers have in BiGG, VMH, KEGG or MetaCyc, so a group may be only a fragment of its pathway.

- H2O + UDP-N-acetyl-D-glucosamine <=> N-Acetyl-D-mannosamine + H+ + UDP in the cytosplasm. UDP-N-acetyl-D-glucosamine 2-epimerase (Hydrolysis) (EC 3.2.1.183, 5.1.3.14, 5.1.3.7), encoded by slr0624.

Subsystem: Aminosugar metabolism